Fatty Acid Biosynthesis (SMP0447661)

Organism: Prevotella denticola F0289
Category: Metabolite Pathway / Metabolic
Propagated by homology from SMP0000919

Description
The fatty acid biosynthesis starts from acetyl-CoA reacting either with a holo-[acp] through a 3-oxoacyl-[acp] synthase 3 resulting in an acetyl-[acp] or react with hydrogen carbonate through an ATP driven acetyl-CoA carboxylase resulting in a malonyl-CoA. Malonyl-CoA reacts with a holo-acp] through a malonyl-CoA-ACP transacylase resulting in a malonyl-[acp]. This compound can react with a KASI protein resulting in an acetyl-[acp]. A malonyl-[acp] can also react with an acetyl-[acp] through KASI and KASII or with acetyl-CoA through a beta-ketoacyl-ACP synthase to produce an acetoacetyl-[acp]. An acetoacetyl-[acp] is also known as a 3-oxoacyl-[acp]. A 3-oxoacyl-[acp] is reduced through a NDPH mediated 3-oxoacyl-[acp] reductase resulting in a (3R)-3-hydroxyacyl-[acp] (R3 hydroxydecanoyl-[acp]) which can either join the fatty acid metabolism, be dehydrated by an 3R-hydroxymyristoyl-[acp] dehydratase to produce a trans-2-enoyl-[acp] or be dehydrated by a hydroxydecanoyl-[acp] to produce a trans-delta2 decenoyl-[acp]. Trans-2-enoyl-[acp] is reduced by a NADH driven enoyl-[acp] reductase resulting in a 2,3,4-saturated fatty acyl-[acp]. This product then reacts with malonyl-[acp] through KASI and KASII resulting in a holo-acyl carrier protein and a 3- oxoacyl-[acp]. Trans-delta2 decenoyl-[acp] reacts with a 3-hydroxydecanoyl-[acp] dehydrase producing a cis-delta 3-decenoyl-ACP. This product then reacts with KASI to produce a 3-oxo-cis-delta5-dodecenoyl-[acp], which in turn is reduced by a NADPH driven 3-oxoacyl-[acp] resulting in a 3R-hydroxy cis delta5-dodecenoyl-acp. This product is dehydrated by a (3R)-hydroxymyristoyl-[acp] dehydratase resulting in a trans-delta 3- cis-delta 5-dodecenoyl-[acp] which in turn is reduced by a NADH driven enoyl-[acp] reductase resulting in a cis-delta5-dodecenoyl-acp which becomes a metabolite of fatty acid metabolism